Cardiolipin Biosynthesis CL(18:2(9Z,12Z)/20:3(11Z,14Z,17Z)/20:4(5Z,8Z,11Z,14Z)/22:5(7Z,10Z,13Z,16Z,19Z)) (PW249924)

Organism: Homo sapiens
Category: Metabolic

Summary:
Cardiolipin (CL) is an important component of the inner mitochondrial membrane where it constitutes about 20% of the total lipid composition. It is essential for the optimal function of numerous enzymes that are involved in mitochondrial energy metabolism (Wikipedia). Cardiolipin biosynthesis occurs mainly in the mitochondria, but there also exists an alternative synthesis route for CDP-diacylglycerol that takes place in the endoplasmic reticulum. This second route may supplement this pathway. All membrane-localized enzymes are coloured dark green in the image. First, dihydroxyacetone phosphate (or glycerone phosphate) from glycolysis is used by the cytosolic enzyme glycerol-3-phosphate dehydrogenase [NAD(+)] to synthesize sn-glycerol 3-phosphate. Second, the mitochondrial outer membrane enzyme glycerol-3-phosphate acyltransferase esterifies an acyl-group to the sn-1 position of sn-glycerol 3-phosphate to form 1-acyl-sn-glycerol 3-phosphate (lysophosphatidic acid or LPA). Third, the enzyme 1-acyl-sn-glycerol-3-phosphate acyltransferase converts LPA into phosphatidic acid (PA or 1,2-diacyl-sn-glycerol 3-phosphate) by esterifying an acyl-group to the sn-2 position of the glycerol backbone. PA is then transferred to the inner mitochondrial membrane to continue cardiolipin synthesis. Fourth, magnesium-dependent phosphatidate cytidylyltransferase catalyzes the conversion of PA into CDP-diacylglycerol. Fifth, CDP-diacylglycerol--glycerol-3-phosphate 3-phosphatidyltransferase synthesizes phosphatidylglycerophosphate (PGP). Sixth, phosphatidylglycerophosphatase and protein-tyrosine phosphatase dephosphorylates PGP to form phosphatidylglycerol (PG). Last, cardiolipin synthase catalyzes the synthesis of cardiolipin by transferring a phosphatidyl group from a second CDP-diacylglycerol to PG. It requires a divalent metal cation cofactor.

Reactions among these elements:
1. Dihydroxyacetone phosphate + NADH => Glycerol 3-phosphate + NAD; catalyst: Glycerol-3-phosphate dehydrogenase [NAD(+)], cytoplasmic (GPD1)
2. Linoleoyl-CoA + Glycerol 3-phosphate => Coenzyme A + LysoPA(18:2(9Z,12Z)/0:0); catalyst: Glycerol-3-phosphate acyltransferase (GPAM), glycerol-3-phosphate acyltransferase

Proteins:
Glycerol-3-phosphate dehydrogenase [NAD(+)], cytoplasmic (GPD1, P21695); 1-Acyl-sn-glycerol-3-phosphate acyltransferase epsilon (AGPAT5, Q9NUQ2); Phosphatidate cytidylyltransferase 2 (CDS2, O95674); CDP-diacylglycerol--glycerol-3-phosphate 3-phosphatidyltransferase, mitochondrial (PGS1, Q32NB8); Phosphatidylglycerophosphatase and protein-tyrosine phosphatase 1 (PTPMT1, Q8WUK0); Cardiolipin synthase (CRLS1, Q9UJA2); Glycerol-3-phosphate acyltransferase

Genes in the diagram:
GPAM

Metabolites:
CDP-DG(20:4(5Z,8Z,11Z,14Z)/22:5(7Z,10Z,13Z,16Z,19Z)); Coenzyme A; Cytidine monophosphate; Cytidine triphosphate; Dihydroxyacetone phosphate; Eicosatrienoyl-CoA; Glycerol 3-phosphate; Hydrogen Ion; Linoleoyl-CoA; LysoPA(18:2(9Z,12Z)/0:0); NAD; NADH; PG(16:0/16:0); Phosphate; Pyrophosphate; Water

References:
PMID 16678169, PMID 21173190, PMID 22409430, PMID 18238778, PMID 16460752